KBase model GCF_001028625.1: Biotin metabolism
Organism: Pelagerythrobacter marensis
3 reactions and 3 genes.
The model file names no subsystems; reactions are grouped by the subsystem or pathway that their identifiers have in BiGG, VMH, KEGG or MetaCyc, so a group may be only a fragment of its pathway.

1. 6-Carboxyhexanoyl-CoA:L-alanine C-carboxyhexanoyltransferase (decarboxylating), EC 2.3.1.47
   L-Alanine + H+ + Pimeloyl-CoA -> CoA + CO2 + 8-Amino-7-oxononanoate  (cytosol)
   Genes: AM2010_RS12715

2. S-Adenosyl-L-methionine:8-amino-7-oxononanoate aminotransferase, EC 2.6.1.62
   S-Adenosyl-L-methionine + 8-Amino-7-oxononanoate <-> 7-8-Diaminononanoate + S-Adenosyl-4-methylthio-2-oxobutanoate  (cytosol)
   Genes: AM2010_RS12725

3. 7,8-Diaminononanoate:carbon-dioxide cyclo-ligase, EC 6.3.3.3
   ATP + CO2 + 7-8-Diaminononanoate -> ADP + Phosphate + 3 H+ + Dethiobiotin  (cytosol)
   Genes: AM2010_RS12720